Isoquinoline alkaloid biosynthesis in Corynebacterium pseudotuberculosis 267
Subsystem of Path2Models BMID000000142514, a genome-scale metabolic model of Corynebacterium pseudotuberculosis 267. It holds 2 reactions and 3 genes.
The model assigns no subsystems; reactions are grouped by the KEGG pathway of their KEGG reaction, so a group may be only a fragment of its pathway. Arrows are two-way because the pipeline did not curate directions.

1. L-tyrosine:2-oxoglutarate aminotransferase, EC 2.6.1.1, 2.6.1.5, 2.6.1.57, 2.6.1.9
   2-oxoglutarate + L-tyrosine zwitterion ⇌ 3-(4-hydroxyphenyl)pyruvate + L-glutamate  (intracellular)
   Genes: Cp267_0130 or Cp267_1416 or Cp267_1555
   KEGG R00734

2. L-Tyrosine:oxygen oxidoreductase (deaminating), EC 1.4.3.2
   H(+) + H2O + dioxygen + L-tyrosine zwitterion ⇌ H(+) + NH4(+) + 3-(4-hydroxyphenyl)pyruvate + hydrogen peroxide  (intracellular)
   Genes: Cp267_0130 or Cp267_1416 or Cp267_1555
   KEGG R00729